1262770.0 (lanl/friendlyNets): Glycine, serine and threonine metabolism
Organism: Clostridium sp. CAG:1024
14 reactions and 18 genes.
The model file names no subsystems; reactions are grouped by the subsystem or pathway that their identifiers have in BiGG, VMH, KEGG or MetaCyc, so a group may be only a fragment of its pathway.

1. ATP:L-aspartate 4-phosphotransferase (rxn00337_c0), EC 2.7.2.4
   ATP + L-Aspartate <=> 4-Phospho-L-aspartate + ADP  (cytosol)
   Genes: CCX41915.1

2. L-Aspartate-4-semialdehyde:NADP+ oxidoreductase (phosphorylating) (rxn01643_c0), EC 1.2.1.11
   NADPH + H+ + 4-Phospho-L-aspartate => NADP + Phosphate + L-Aspartate4-semialdehyde  (cytosol)
   Genes: CCX42195.1

3. L-Homoserine:NAD+ oxidoreductase (rxn01301_c0), EC 1.1.1.3
   L-Homoserine + NAD <=> NADH + H+ + L-Aspartate4-semialdehyde  (cytosol)
   Genes: CCX42520.1

4. L-Homoserine:NADP+ oxidoreductase (rxn01302_c0), EC 1.1.1.3
   NADP + L-Homoserine <=> NADPH + H+ + L-Aspartate4-semialdehyde  (cytosol)
   Genes: CCX42520.1

5. ATP:(R)-glycerate 3-phosphotransferase (rxn01102_c0), EC 2.7.1.31
   Glycerate + ATP => 3-Phosphoglycerate + ADP + H+  (cytosol)
   Genes: CCX42492.1

6. 3-Phospho-D-glycerate:NAD+ 2-oxidoreductase (rxn01101_c0), EC 1.1.1.95
   NAD + 3-Phosphoglycerate <=> 3-Phosphonooxypyruvate + NADH + H+  (cytosol)
   Genes: CCX41606.1 or CCX42914.1 or CCX41409.1 or CCX41572.1

7. 3-Phosphoserine:2-oxoglutarate aminotransferase (rxn02914_c0), EC 2.6.1.52
   2-Oxoglutarate + phosphoserine <=> L-Glutamate + 3-Phosphonooxypyruvate  (cytosol)
   Genes: CCX41605.1

8. 5,10-Methylenetetrahydrofolate:glycine hydroxymethyltransferase (rxn00692_c0), EC 2.1.2.1
   H2O + Glycine + 5-10-Methylenetetrahydrofolate <=> Tetrahydrofolate + L-Serine  (cytosol)
   Genes: CCX42104.1

9. L-serine ammonia-lyase (rxn00165_c0), EC 4.2.1.13, 4.3.1.17, 4.3.1.19
   L-Serine => NH3 + Pyruvate  (cytosol)
   Genes: CCX42638.1 and CCX42637.1

10. L-serine hydro-lyase (adding homocysteine; L-cystathionine-forming) (rxn15167_c0), EC 4.2.1.22
   L-Serine + Homocysteine => (2R)-2-azaniumyl-4-{[(2R)-2-azaniumyl-2-carboxylatoethyl]sulfanyl}butanoate + H2O  (cytosol)

11. O-phospho-L-serine phosphohydrolase (rxn00420_c0), EC 3.1.3.3
   phosphoserine + H2O => Phosphate + L-Serine  (cytosol)
   Genes: CCX42870.1

12. O-phospho-L-homoserine phosphate-lyase (adding water;L-threonine-forming) (rxn01069_c0), EC 4.2.3.1, 4.2.99.2
   O-Phospho-L-homoserine + H2O => Phosphate + L-Threonine  (cytosol)
   Genes: CCX42412.1 or CCX41362.1

13. choline dehydrogenase (rxn10770_c0), EC 1.1.1.1
   NAD + Choline <=> Betaine aldehyde + NADH + H+  (cytosol)
   Genes: CCX41758.1 or CCX41757.1 or CCX42024.1

14. Succinyl-CoA:glycine C-succinyl-transferase(decarboxylating) (rxn00599_c0), EC 2.3.1.37
   Glycine + H+ + Succinyl-CoA => CoA + CO2 + 5-Aminolevulinate  (cytosol)

Genes: CCX42638.1, CCX42637.1, CCX41915.1, CCX42492.1, CCX42104.1, CCX42520.1, CCX42195.1, CCX42870.1, CCX42412.1, CCX41362.1, CCX41606.1, CCX42914.1, CCX41409.1, CCX41572.1, CCX41758.1, CCX41757.1, CCX42024.1, CCX41605.1